One subsystem of 2775506928_genes (wtscott31/megasphaera-mjr8396c-gem), a genome-scale metabolic model of an organism or community that the file does not name: 21 reactions and 3 genes.

1. Succinyl-CoA:acetyl-CoA C-acyltransferase, EC 2.3.1.16, 2.3.1.9
   CoA + 3-Oxoadipyl-CoA → Acetyl-CoA + Succinyl-CoA  (cytosol)
   Genes: 2776382512 or 2776382513
   KEGG R00829; MetaNetX MNXR94967

2. Acetyl-CoA:acetyl-CoA C-acetyltransferase, EC 2.3.1.16, 2.3.1.9
   2 Acetyl-CoA ⇌ CoA + Acetoacetyl-CoA  (cytosol)
   Genes: 2776382512 or 2776382513
   KEGG R00238; MetaNetX MNXR95194

3. (S)-3-Hydroxybutanoyl-CoA:NADP+ oxidoreductase, EC 1.1.1.157
   2 H+ + NADPH + Acetoacetyl-CoA → NADP + 3-Hydroxybutanoyl-CoA  (cytosol)
   Genes: 2776381615
   KEGG R05576; MetaNetX MNXR109694

4. acetyl-CoA:propanoyl-CoA 2-C-acetyltransferase, EC 2.3.1.16, 2.3.1.9
   Acetyl-CoA + Propionyl-CoA ⇌ CoA + 2-Methylacetoacetyl-CoA  (cytosol)
   Genes: 2776382512 or 2776382513
   KEGG R00927; MetaNetX MNXR95195

5. butanoyl-CoA:acetyl-CoA C-butanoyltransferase, EC 2.3.1.16, 2.3.1.9
   Acetyl-CoA + Butyryl-CoA ⇌ CoA + 3-Oxohexanoyl-CoA  (cytosol)
   Genes: 2776382512 or 2776382513
   KEGG R01177; MetaNetX MNXR95196

6. Octanoyl-CoA:acetyl-CoA C-acyltransferase, EC 2.3.1.16, 2.3.1.9
   Acetyl-CoA + Octanoyl-CoA ⇌ CoA + 3-Oxodecanoyl-CoA  (cytosol)
   Genes: 2776382512 or 2776382513
   KEGG R03778; MetaNetX MNXR95198

7. myristoyl-CoA:acetylCoA C-myristoyltransferase, EC 2.3.1.16, 2.3.1.9
   Acetyl-CoA + Myristoyl-CoA ⇌ CoA + 3-Oxopalmitoyl-CoA  (cytosol)
   Genes: 2776382512 or 2776382513
   KEGG R03991; MetaNetX MNXR95203

8. Decanoyl-CoA:acetyl-CoA C-acyltransferase, EC 2.3.1.16, 2.3.1.9
   Acetyl-CoA + Decanoyl-CoA ⇌ CoA + 3-Oxododecanoyl-CoA  (cytosol)
   Genes: 2776382512 or 2776382513
   KEGG R04742; MetaNetX MNXR95200

9. Hexanoyl-CoA:acetyl-CoA C-acyltransferase, EC 2.3.1.16, 2.3.1.9
   Acetyl-CoA + Hexanoyl-CoA ⇌ CoA + 3-Oxooctanoyl-CoA  (cytosol)
   Genes: 2776382512 or 2776382513
   KEGG R04747; MetaNetX MNXR109092

10. rxn03796, EC 2.3.1.16, 2.3.1.9
   CoA + Benzoyl acetyl-CoA ⇌ H+ + Acetyl-CoA + Benzoyl-CoA  (cytosol)
   Genes: 2776382512 or 2776382513
   KEGG R05506; MetaNetX MNXR109642

11. Acyl-CoA:acetyl-CoA C-acyltransferase, EC 2.3.1.16, 2.3.1.9
   Acetyl-CoA + Acyl-CoA ⇌ CoA + 3-Oxoacyl-CoA  (cytosol)
   Genes: 2776382512 or 2776382513
   KEGG R00391; MetaNetX MNXR100928

12. Lauroyl-CoA:acetyl-CoA C-acyltransferase, EC 2.3.1.16, 2.3.1.9
   Acetyl-CoA + Lauroyl-CoA ⇌ CoA + 3-Oxotetradecanoyl-CoA  (cytosol)
   Genes: 2776382512 or 2776382513
   KEGG R03858; MetaNetX MNXR95201

13. rxn07681, EC 2.3.1.16, 2.3.1.9
   Acetyl-CoA + OPC6-CoA ⇌ CoA + 3-Oxo-OPC8-CoA  (cytosol)
   Genes: 2776382512 or 2776382513
   KEGG R07891; MetaNetX MNXR111474

14. rxn07685, EC 2.3.1.16, 2.3.1.9
   Acetyl-CoA + OPC4-CoA ⇌ CoA + 3-Oxo-OPC6-CoA  (cytosol)
   Genes: 2776382512 or 2776382513
   KEGG R07895; MetaNetX MNXR111478

15. rxn07689, EC 2.3.1.16, 2.3.1.9
   Acetyl-CoA + (+)-7-Isojasmonic acid CoA ⇌ CoA + 3-Oxo-OPC4-CoA  (cytosol)
   Genes: 2776382512 or 2776382513
   KEGG R07899; MetaNetX MNXR111482

16. rxn07727, EC 2.3.1.16, 2.3.1.9
   Acetyl-CoA + (4Z,7Z,10Z,13Z,16Z,19Z)-Docosahexaenoyl-CoA ⇌ CoA + (6Z,9Z,12Z,15Z,18Z,21Z)-3-Oxotetracosahexa-6,9,12,15,18,21-enoyl-CoA  (cytosol)
   Genes: 2776382512 or 2776382513
   KEGG R07937; MetaNetX MNXR111520

17. rxn07743, EC 2.3.1.16, 2.3.1.9
   Acetyl-CoA + (4Z,7Z,10Z,13Z,16Z)-Docosapentaenoyl-CoA ⇌ CoA + (6Z,9Z,12Z,15Z,18Z)-3-Oxotetracosapenta-6,9,12,15,18-enoyl-CoA  (cytosol)
   Genes: 2776382512 or 2776382513
   KEGG R07953; MetaNetX MNXR111536

18. 7-methyl-3-oxo-6-octenoyl-CoA:acetyl-CoA C-acyltransferase, EC 2.3.1.16, 2.3.1.9
   CoA + 7-Methyl-3-oxo-6-octenoyl-CoA ⇌ Acetyl-CoA + 5-Methylhex-4-enoyl-CoA  (cytosol)
   Genes: 2776382512 or 2776382513
   KEGG R08091; MetaNetX MNXR111670

19. 3-methylcrotonyl-CoA:acetyl-CoA C-acyltransferase, EC 2.3.1.16, 2.3.1.9
   CoA + 5-Methyl-3-oxo-4-hexenoyl-CoA ⇌ H+ + Acetyl-CoA + Dimethylacryloyl-CoA  (cytosol)
   Genes: 2776382512 or 2776382513
   KEGG R08095; MetaNetX MNXR111674

20. acetyl-CoA C-acyltransferase, putative / 3-ketoacyl-CoA thiolase, putative, EC 2.3.1.16, 2.3.1.9
   CoA + 3alpha,7alpha-Dihydroxy-5beta-24-oxocholestanoyl-CoA → Propionyl-CoA + Chenodeoxyglycocholoyl-CoA  (cytosol)
   Genes: 2776382512 or 2776382513

21. 3-ketoacyl-CoA thiolase, EC 2.3.1.16, 2.3.1.9
   CoA + 3-Oxostearoyl-CoA → H+ + Acetyl-CoA + Palmitoyl-CoA  (cytosol)
   Genes: 2776382512 or 2776382513

Subsystem: polyhydroxybutanoate biosynthesis